Organism: Rattus norvegicus
Category: Metabolic
Propagated by homology from PW018747

Description
A triglyceride (TG, triacylglycerol, TAG, or triacylglyceride) is an ester derived from glycerol and three fatty acids. Triglycerides are the main constituents of body fat in humans and other animals, as well as vegetable fat. They are also present in the blood to enable the bidirectional transference of adipose fat and blood glucose from the liver, and are a major component of human skin oils (Wikipedia). De novo biosynthesis of triglycerides is also known as the phosphatidic acid pathway, and it is mainly associated with the liver and adipose tissue. All membrane-localized enzymes are coloured dark green in the image. First, dihydroxyacetone phosphate (or glycerone phosphate) from glycolysis is used by the cytosolic enzyme glycerol-3-phosphate dehydrogenase [NAD(+)] to synthesize sn-glycerol 3-phosphate. Second, the mitochondrial outer membrane enzyme glycerol-3-phosphate acyltransferase esterifies an acyl-group to the sn-1 position of sn-glycerol 3-phosphate to form 1-acyl-sn-glycerol 3-phosphate (lysophosphatidic acid or LPA). The next three steps are localized to the endoplasmic reticulum membrane. The enzyme 1-acyl-sn-glycerol-3-phosphate acyltransferase converts LPA into phosphatidic acid (1,2-diacyl-sn-glycerol 3-phosphate) by esterifying an acyl-group to the sn-2 position of the glycerol backbone. Next, magnesium-dependent phosphatidate phosphatase catalyzes the conversion of phosphatidic acid into diacylglycerol. Last, the enzyme diacylglycerol O-acyltransferase synthesizes triacylglycerol from diacylglycerol and a fatty acyl-CoA.

Reactions
1. NADH + Dihydroxyacetone phosphate + Hydrogen Ion => NAD + Glycerol 3-phosphate; enzyme: Glycerol-3-phosphate dehydrogenase [NAD(+)], cytoplasmic (Gpd1l)
2. Palmityl-CoA + Glycerol 3-phosphate => Coenzyme A + LPA(16:0/0:0); enzyme: Glycerol-3-phosphate acyltransferase 2, mitochondrial (Gpat2)
3. Transport: LPA(16:0/0:0) [Mitochondrial Outer Membrane] => LPA(16:0/0:0) [Endoplasmic Reticulum Membrane]
4. Gondoyl-CoA + LPA(16:0/0:0) => Coenzyme A + PA(16:0/20:1(11Z)); enzyme: 1-acylglycerol-3-phosphate O-acyltransferase 1
5. Water + PA(16:0/20:1(11Z)) => DG(16:0/20:1(11Z)/0:0) + Phosphate; enzyme: Lipin 2
6. DG(16:0/20:1(11Z)/0:0) + Eicosapentaenoyl-CoA => Coenzyme A + TG(16:0/20:1(11Z)/20:5(5Z,8Z,11Z,14Z,17Z)); enzyme: Diacylglycerol O-acyltransferase (Dgat1)

Linked pathways
Glycolysis via Dihydroxyacetone phosphate

Proteins
Glycerol-3-phosphate dehydrogenase [NAD(+)] (Gpd1l, D3ZAP9); Glycerol-3-phosphate acyltransferase 2, mitochondrial (Gpat2, D3ZI76); 1-acylglycerol-3-phosphate O-acyltransferase 1; Lipin 2; Diacylglycerol O-acyltransferase 1 (Dgat1, Q9ERM3)

Metabolites
Coenzyme A; DG(16:0/20:1(11Z)/0:0); Dihydroxyacetone phosphate; Eicosapentaenoyl-CoA; Glycerol 3-phosphate; Gondoyl-CoA; Hydrogen Ion; LPA(16:0/0:0); NAD; NADH; PA(16:0/20:1(11Z)); Palmityl-CoA; Phosphate; TG(16:0/20:1(11Z)/20:5(5Z,8Z,11Z,14Z,17Z)); Water

Pathway: De Novo Triacylglycerol Biosynthesis TG(16:0/20:1(11Z)/20:5(5Z,8Z,11Z,14Z,17Z)) (SMP0089355, PW090375)